2702.98 (emmamglass/bacterialvaginosis_interactions): Alanine, aspartate and glutamate metabolism
Organism: Gardnerella vaginalis
10 reactions and 13 genes.
The model file names no subsystems; reactions are grouped by the subsystem or pathway that their identifiers have in BiGG, VMH, KEGG or MetaCyc, so a group may be only a fragment of its pathway.
Identifiers like gvg:HMPREF0421_20588 are KEGG genes, often of other species, which seem to stand in for this genome's matching genes.

reaction | equation | compartment | EC | gene rule | PMID
rxn27717_c: ARGSS | Citrulline + ATP + L-Aspartate → L-Argininosuccinate + PPi + AMP + 2 H+ | cytosol | 6.3.4.5 | gvg:HMPREF0421_20588 | -
rxn27716_c: 2-(Nomega-L-arginino)succinate arginine-lyase (fumarate-forming) | L-Argininosuccinate ⇌ L-Arginine + Fumarate | cytosol | 4.3.2.1 | gvg:HMPREF0421_20589 | -
rxn00503_c: (S)-1-Pyrroline-5-Carboxylate:Nad+ Oxidoreductase | 1-Pyrroline-5-carboxylate + 2 H2O + NAD ⇌ NADH + L-Glutamate + H+ | cytosol | 1.5.1.12 | - | -
rxn30355_c: 2-oxoglutarate-glutamate aminotransferase | L-Aspartate + 2-Oxoglutarate ⇌ Oxaloacetate + L-Glutamate | cytosol | 2.6.1.1 | gvg:HMPREF0421_20325 | -
rxn19836_c: Glutamate-Ammonia Ligase | ATP + NH3 + L-Glutamate → ADP + Phosphate + L-Glutamine + H+ | cytosol | 6.3.1.2 | gvg:HMPREF0421_20432 or gva:HMPREF0424_1112 | -
rxn27889_c: GOGAT | NADP + 2 L-Glutamate ⇌ NADPH + 2-Oxoglutarate + L-Glutamine + H+ | cytosol | 1.4.1.13 | dps:DP0632 or pyc:TQ32_05400 | -
rxn27887_c: Glutamate Dehydrogenase 2 | H2O + NADP + L-Glutamate ⇌ NADPH + NH3 + 2-Oxoglutarate + H+ | cytosol | 1.4.1.3, 1.4.1.4 | dps:DP0632 or pyc:TQ32_05400 | -
rxn38029_c: ALT | 2-Oxoglutarate + L-Alanine ⇌ Pyruvate + L-Glutamate | cytosol | 2.6.1.2 | gvh:HMPREF9231_0108 or gvg:HMPREF0421_20798 | -
rxn32371_c: Glucosamine--Fructose-6-Phosphate Aminotransferase (Isomerizing) | L-Glutamine + D-fructose-6-phosphate ⇌ L-Glutamate + D-Glucosamine phosphate | cytosol | 2.6.1.16 | gvh:HMPREF9231_0647 | -
rxn30680_c: GLUN | H2O + L-Glutamine → NH3 + L-Glutamate | cytosol | 3.5.1.2, 3.5.1.38, 6.3.5.4 | gvg:HMPREF0421_20757 or gvg:HMPREF0421_20758 or haxi:HAALTHF_04080n | -

Genes: gvg:HMPREF0421_20325, gvg:HMPREF0421_20432, gva:HMPREF0424_1112, dps:DP0632, pyc:TQ32_05400, gvg:HMPREF0421_20757, gvg:HMPREF0421_20758, haxi:HAALTHF_04080n, gvh:HMPREF9231_0108, gvg:HMPREF0421_20798, gvh:HMPREF9231_0647, gvg:HMPREF0421_20588, gvg:HMPREF0421_20589